645463.57 (emmamglass/PATHGENN): Pantothenate and CoA biosynthesis
Organism: Clostridioides difficile R20291
14 reactions and 13 genes.
The model file names no subsystems; reactions are grouped by the subsystem or pathway that their identifiers have in BiGG, VMH, KEGG or MetaCyc, so a group may be only a fragment of its pathway.
The model names genes by KEGG entries, such as cdc:CD196_3346. These are probably homologs, not this organism's own genes.

reaction | equation | compartment | EC | gene rule | PMID
ATP:pantothenate 4'-phosphotransferase | Pantetheine + ATP <=> Phosphopantetheine + ADP + H+ | cytosol | 2.7.1.33, 2.7.1.34 | cdc:CD196_3346 | -
Pantetheine-Phosphate Adenylyltransferase | ATP + Phosphopantetheine => PPi + Dephospho-CoA | cytosol | 2.7.7.3 | cdf:CD630_25580 | -
Dephospho-Coa Kinase | ATP + Dephospho-CoA => ADP + CoA + H+ | cytosol | 2.7.1.24 | acry:AC20117_18105 or cdc:CD196_0987 | -
ATP:pantothenate 4'-phosphotransferase | N-Pantothenoylcysteine + ATP <=> (R)-4'-Phosphopantothenoyl-L-cysteine + ADP + H+ | cytosol | 2.7.1.33 | cdc:CD196_3346 | -
N-[(R)-4'-Phosphopantothenoyl]-L-cysteine carboxy-lyase | (R)-4'-Phosphopantothenoyl-L-cysteine + H+ => CO2 + Phosphopantetheine | cytosol | 4.1.1.36 | cdc:CD196_2426 or gac:GACE_1883 | -
CoA:apo-[acyl-carrier-protein] pantetheinephosphotransferase | apo-ACP + CoA <=> Adenosine 3-5-bisphosphate + ACP | cytosol | 2.7.8.-, 2.7.8.7 | ahg:AHOG_18560 or cdc:CD196_3256 | -
Acetolactate Synthase | 2 Pyruvate + H+ => CO2 + ALCTT | cytosol | 2.2.1.6 | cdc:CD196_1437 | -
2,3-Dihydroxy-3-Methylbutanoate:Nadp+ Oxidoreductase (Isomerizing) | ALCTT + NADPH + H+ <=> 2,3-Dihydroxy-isovalerate + NADP | cytosol | 1.1.1.86 | cdc:CD196_1436 | -
2,3-Dihydroxy-3-methylbutanoate hydro-lyase | 2,3-Dihydroxy-isovalerate => H2O + 3-Methyl-2-oxobutanoate | cytosol | 4.2.1.9 | cdc:CD196_1884 | -
3-CH3-2-OXOBUTANOATE-OH-CH3-XFER-RXN | H2O + 3-Methyl-2-oxobutanoate + 5-10-Methylenetetrahydrofolate <=> 2-Dehydropantoate + Tetrahydrofolate | cytosol | 2.1.2.11 | cdc:CD196_1385 | -
(R)-Pantoate:NADP+ 2-oxidoreductase | NADP + Pantoate <=> NADPH + H+ + 2-Dehydropantoate | cytosol | 1.1.1.169 | cdc:CD196_0201 | -
ATP:pantothenate 4-phosphotransferase | H2O [cytosol] + ATP [cytosol] + PAN [extracellular] => ADP [cytosol] + Phosphate [cytosol] + H+ [cytosol] + PAN [cytosol] | several | - | - | -
ATP:pantothenate 4'-phosphotransferase | PAN + ATP <=> 4-phosphopantothenate + ADP + H+ | cytosol | 2.7.1.33 | cdc:CD196_3346 | -
(R)-4'-Phosphopantothenate:L-Cysteine Ligase | 4-phosphopantothenate + CTP + L-Cysteine => PPi + CMP + 2 H+ + (R)-4'-Phosphopantothenoyl-L-cysteine | cytosol | 6.3.2.5 | cdc:CD196_2426 or gac:GACE_1883 | -

Genes: cdc:CD196_3346, ahg:AHOG_18560, cdc:CD196_3256, cdc:CD196_1436, cdf:CD630_25580, cdc:CD196_1437, cdc:CD196_1385, acry:AC20117_18105, cdc:CD196_0987, cdc:CD196_0201, cdc:CD196_1884, cdc:CD196_2426, gac:GACE_1883